Pentose and glucuronate interconversions in an organism or community that the file does not name
Subsystem of gapfilled_cpd02229_c0 (C-CoMP-STC/GEM-mit1002), a genome-scale metabolic model of an organism or community that the file does not name. It holds 15 reactions and 9 genes.
The model file names no subsystems; reactions are grouped by the subsystem or pathway that their identifiers have in BiGG, VMH, KEGG or MetaCyc, so a group may be only a fragment of its pathway.

1. 5-Dehydro-4-deoxy-D-glucuronate ketol-isomerase, EC 5.3.1.17
   5-Dehydro-4-deoxy-D-glucuronate ⇌ 2,5-Diketo-3-deoxy-D-gluconate  (cytosol)
   Genes: 2341

2. 2-Dehydro-3-deoxy-D-gluconate:NAD+ 5-oxidoreductase, EC 1.1.1.125, 1.1.1.127
   NAD + 2-keto-3-deoxygluconate ⇌ NADH + H+ + 2,5-Diketo-3-deoxy-D-gluconate  (cytosol)
   Genes: 3196 or 2340

3. UTP:alpha-D-glucose-1-phosphate uridylyltransferase, EC 2.7.7.9
   UTP + Glucose-1-phosphate → PPi + UDP-glucose  (cytosol)
   Genes: 956

4. UDP-glucose:NAD+ 6-oxidoreductase, EC 1.1.1.22
   H2O + 2 NAD + UDP-glucose ⇌ 2 NADH + 3 H+ + UDPglucuronate  (cytosol)
   Genes: 3440

5. D-Galacturonate aldose-ketose-isomerase, EC 5.3.1.12
   D-Galacturonate ⇌ D-Tagaturonate  (cytosol)
   Genes: 2347

6. D-Galacturonate aldose-ketose-isomerase, EC 5.3.1.12
   galacturonate ⇌ D-Tagaturonate  (cytosol)
   Genes: 2347

7. D-altronate hydro-lyase (2-dehydro-3-deoxy-D-gluconate-forming), EC 4.2.1.7
   D-Altronate → H2O + 2-keto-3-deoxygluconate  (cytosol)
   Genes: 2346

8. D-Mannonate:NAD+ 5-oxidoreductase, EC 1.1.1.57
   NAD + D-Mannonate ⇌ NADH + H+ + D-Fructuronate  (cytosol)
   Genes: 2348

9. D-glucuronate aldose-ketose-isomerase, EC 5.3.1.12
   Glucuronate ⇌ D-Fructuronate  (cytosol)
   Genes: 2347

10. L-lyxose aldose-ketose-isomerase, EC 5.3.1.-
   L-Lyxulose ⇌ L-Lyxose  (cytosol)
   Genes: 3190

11. L-Gulonate:NAD+ 3-oxidoreductase, EC 1.1.1.45
   NAD + Gulonate ⇌ NADH + H+ + 3-Dehydro-L-gulonate  (cytosol)

12. D-xylose:NAD+ 1-oxidoreductase, EC 1.1.1.121, 1.1.1.175
   NAD + Xylose ⇌ NADH + H+ + D-Xylonolactone  (cytosol)

13. L-Gulonate:NADP+ 6-oxidoreductase, EC 1.1.1.19
   NADP + Gulonate ⇌ NADPH + H+ + Glucuronate  (cytosol)

14. D-mannonate hydro-lyase, EC 4.2.1.8
   D-Mannonate → H2O + 2-keto-3-deoxygluconate  (cytosol)

15. 2,5-dioxopentanoate:NADP+ 5-oxidoreductase, EC 1.2.1.26, 1.2.1.3
   H2O + NADP + 2,5-Dioxopentanoate ⇌ NADPH + 2-Oxoglutarate + 2 H+  (cytosol)

Genes: 3440, 2341, 956, 3196, 2340, 2347, 2346, 2348, 3190